Organism: Mus musculus
Category: Metabolic
Propagated by homology from PW017222

Description
A triglyceride (TG, triacylglycerol, TAG, or triacylglyceride) is an ester derived from glycerol and three fatty acids. Triglycerides are the main constituents of body fat in humans and other animals, as well as vegetable fat. They are also present in the blood to enable the bidirectional transference of adipose fat and blood glucose from the liver, and are a major component of human skin oils (Wikipedia). De novo biosynthesis of triglycerides is also known as the phosphatidic acid pathway, and it is mainly associated with the liver and adipose tissue. All membrane-localized enzymes are coloured dark green in the image. First, dihydroxyacetone phosphate (or glycerone phosphate) from glycolysis is used by the cytosolic enzyme glycerol-3-phosphate dehydrogenase [NAD(+)] to synthesize sn-glycerol 3-phosphate. Second, the mitochondrial outer membrane enzyme glycerol-3-phosphate acyltransferase esterifies an acyl-group to the sn-1 position of sn-glycerol 3-phosphate to form 1-acyl-sn-glycerol 3-phosphate (lysophosphatidic acid or LPA). The next three steps are localized to the endoplasmic reticulum membrane. The enzyme 1-acyl-sn-glycerol-3-phosphate acyltransferase converts LPA into phosphatidic acid (1,2-diacyl-sn-glycerol 3-phosphate) by esterifying an acyl-group to the sn-2 position of the glycerol backbone. Next, magnesium-dependent phosphatidate phosphatase catalyzes the conversion of phosphatidic acid into diacylglycerol. Last, the enzyme diacylglycerol O-acyltransferase synthesizes triacylglycerol from diacylglycerol and a fatty acyl-CoA.

Reactions and transport
1. NADH + Dihydroxyacetone phosphate + Hydrogen Ion => NAD + Glycerol 3-phosphate; catalyst: Glycerol-3-phosphate dehydrogenase [NAD(+)], cytoplasmic (Gpd1)
2. Tetradecanoyl-CoA + Glycerol 3-phosphate => Coenzyme A + LPA(14:0/0:0); catalyst: Glycerol-3-phosphate acyltransferase 1, mitochondrial (Gpam)
3. Transport: LPA(14:0/0:0) [Mitochondrial Outer Membrane] => LPA(14:0/0:0) [Endoplasmic Reticulum Membrane]
4. LPA(14:0/0:0) + Docosanoyl-CoA => Coenzyme A + PA(14:0/22:0); catalyst: 1-acyl-sn-glycerol-3-phosphate acyltransferase beta (Agpat2)
5. Water + PA(14:0/22:0) => DG(14:0/22:0/0:0) + Phosphate; catalyst: Phosphatidate phosphatase LPIN1 (Lpin1)
6. DG(14:0/22:0/0:0) + Docosadienoyl-CoA => Coenzyme A + TG(14:0/22:0/22:2(13Z,16Z)); catalyst: Diacylglycerol O-acyltransferase 1 (Dgat1)

Linked pathways
Glycolysis via Dihydroxyacetone phosphate

Proteins
Diacylglycerol O-acyltransferase 1 (Dgat1, Q9Z2A7); Glycerol-3-phosphate acyltransferase 1, mitochondrial (Gpam, Q61586); Phosphatidate phosphatase LPIN1 (Lpin1, Q91ZP3); 1-acyl-sn-glycerol-3-phosphate acyltransferase beta (Agpat2, Q8K3K7); Glycerol-3-phosphate dehydrogenase [NAD(+)], cytoplasmic (Gpd1, P13707)

Metabolites
Coenzyme A; DG(14:0/22:0/0:0); Dihydroxyacetone phosphate; Docosadienoyl-CoA; Docosanoyl-CoA; Glycerol 3-phosphate; Hydrogen Ion; LPA(14:0/0:0); NAD; NADH; PA(14:0/22:0); Phosphate; TG(14:0/22:0/22:2(13Z,16Z)); Tetradecanoyl-CoA; Water

References
PMID 8944226

Pathway: De Novo Triacylglycerol Biosynthesis TG(14:0/22:0/22:2(13Z,16Z)) (SMP0064294, PW065304)